Selenocompound metabolism in Enterococcus faecalis
Subsystem of 657310.3 (emmamglass/Bacterial_Pathogens_GENRE_Database), a genome-scale metabolic model of Enterococcus faecalis. It holds 10 reactions and 28 genes.
The model file names no subsystems; reactions are grouped by the subsystem or pathway that their identifiers have in BiGG, VMH, KEGG or MetaCyc, so a group may be only a fragment of its pathway.
Gene identifiers with a prefix, such as efa:EF0290, appear to be sequence matches in KEGG and can belong to other species.

1. Selenocystathionine L-homocysteine-lyase (deaminating), EC 4.4.1.8
   Selenocystathionine + H2O <=> Selenohomocysteine + NH3 + Pyruvate  (cytosol)
   Genes: efa:EF0290 or tta:Theth_1508 or ene:ENT_26640 or efs:EFS1_0026

2. 5-methyltetrahydropteroyltri-L-glutamate:L-selenohomocysteine Se-methyltransferase, EC 2.1.1.13, 2.1.1.14
   5-Methyltetrahydropteroyltri-L-glutamate + Selenohomocysteine <=> Tetrahydropteroyltri-L-glutamate + Selenomethionine  (cytosol)
   Genes: daa:AKL17_2636 or efl:EF62_0728

3. Selenomethionine methanethiol-lyase (deaminating), EC 4.4.1.1, 4.4.1.11
   Selenomethionine + H2O <=> Methaneselenol + NH3 + 2-Oxobutyrate  (cytosol)
   Genes: cbi:CLJ_B0032 or gai:IMCC3135_27095

4. methaneselenol:NADP+ oxidoreductase, EC 1.8.1.9
   Methylselenic acid + 2 NADPH + 3 H+ <=> 2 H2O + 2 NADP + Methaneselenol  (cytosol)
   Genes: chrz:CO230_04525 or tum:CBW65_19860 or elm:ELI_0642 or efd:EFD32_2355 or tfa:BW733_11380 or sphz:E3D81_00260

5. Selenomethionine:tRNAMet ligase (AMP-forming), EC 6.1.1.10
   ATP + 2 H+ + Selenomethionine + tRNA(Met) <=> Selenomethionyl-tRNA(Met) + PPi + AMP  (cytosol)
   Genes: ene:ENT_21590

6. Hydrogen selenide:NADP+ oxidoreductase, EC 1.8.1.-, 1.8.1.9
   Selenite + 3 NADPH + 4 H+ <=> Selenide + 3 H2O + 3 NADP  (cytosol)
   Genes: chrz:CO230_04525 or tum:CBW65_19860 or elm:ELI_0642 or efd:EFD32_2355 or tfa:BW733_11380 or sphz:E3D81_00260

7. CHLREDRAFT_179884 aminotransferase-like protein [SP:A8JGE3_CHLRE], EC 4.4.1.16
   Selenocysteine + AH2 <=> L-Alanine + Selenide + A  (cytosol)
   Genes: efq:DR75_1141 or rvi:RVIR1_05940 or crs:FQB35_15330 or cuj:CUL131002_1183c

8. Selenide,Water Dikinase, EC 2.7.9.3
   H2O + ATP + Selenide <=> Selenophosphate + Phosphate + AMP + H+  (cytosol)
   Genes: ene:ENT_17450 or efa:EF2567

9. selenite:reduced acceptor oxidoreductase, EC 1.97.1.9
   H2O + Selenite + A <=> Selenate + AH2  (cytosol)
   Genes: efi:OG1RF_11961

10. ATP:selenate adenylyltransferase, EC 2.7.7.4
   Selenate + ATP <=> PPi + Adenylylselenate  (cytosol)
   Genes: fer:FNB15_04195 or bsym:CIT39_26695 or ksc:CD178_02331 or bvl:BF3285c1_0489 or nmv:NITMOv2_0338 or pmob:HG718_01310